Nostoc-punctiforme (paromita98/RECONSTRUCTION-OF-GENOME-SCALE-METABOLIC-MODEL): L-aspartate degradation II
Organism: Nostoc punctiforme
8 reactions and 4 genes.

1. (S)-malate:NAD+ oxidoreductase, EC 1.1.1.37
   NAD + L-Malate ⇌ H+ + NADH + Oxaloacetate  (cytosol)
   Genes: NC_010628_1_4950646_4949783

2. L-Aspartate:2-oxoglutarate aminotransferase, EC 2.6.1.1
   2-Oxoglutarate + L-Aspartate ⇌ L-Glutamate + Oxaloacetate  (cytosol)
   Genes: NC_010628_1_241149_239992

3. L-Phenylalanine:2-oxoglutarate aminotransferase, EC 2.6.1.1, 2.6.1.57, 2.6.1.27
   2-Oxoglutarate + L-Phenylalanine ⇌ L-Glutamate + Phenylpyruvate  (cytosol)
   Genes: NC_010628_1_241149_239992 or NC_010628_1_4978524_4977415

4. L-Tyrosine:2-oxoglutarate aminotransferase, EC 2.6.1.1
   2-Oxoglutarate + L-Tyrosine ⇌ L-Glutamate + p-hydroxyphenylpyruvate  (cytosol)
   Genes: NC_010628_1_241149_239992 or NC_010628_1_4978524_4977415

5. L-Cysteine:2-oxoglutarate aminotransferase, EC 2.6.1.1
   2-Oxoglutarate + L-Cysteine ⇌ L-Glutamate + Mercaptopyruvate  (cytosol)
   Genes: NC_010628_1_241149_239992 or NC_010628_1_5222680_5223762

6. L-Cysteate:2-oxoglutarate aminotransferase, EC 2.6.1.1
   2-Oxoglutarate + L-Cysteate ⇌ L-Glutamate + 3-Sulfopyruvate  (cytosol)
   Genes: NC_010628_1_241149_239992

7. 3-Sulfino-L-alanine:2-oxoglutarate aminotransferase, EC 2.6.1.1
   2-Oxoglutarate + 3-Sulfinoalanine ⇌ L-Glutamate + 3-Sulfinopyruvate  (cytosol)
   Genes: NC_010628_1_241149_239992

8. L-erythro-4-Hydroxyglutamate:2-oxoglutarate aminotransferase, EC 2.6.1.1
   2-Oxoglutarate + (2S,4R)-2-amino-4-hydroxypentanedioate ⇌ L-Glutamate + (2R)-2-hydroxy-4-oxopentanedioate  (cytosol)
   Genes: NC_010628_1_241149_239992

Genes: NC_010628_1_4950646_4949783, NC_010628_1_241149_239992, NC_010628_1_4978524_4977415, NC_010628_1_5222680_5223762